Acyl-CoA hydrolysis in Homo sapiens
Subsystem of ecModel (SysBioChalmers/EnzymeConstrained_humanModels), a genome-scale metabolic model of Homo sapiens. It holds 242 reactions and 5 genes.

1. (arm)
   H2O + propanoyl-CoA → pmet_HMR_0154  (cytosol)
   Genes: ACOT7 or ACOT2 or ACOT9 or ACOT1

2. (No1)
   8.4175e-07 prot_O00154 [extracellular] + pmet_HMR_0154 [cytosol] → CoA [cytosol] + H+ [cytosol] + propanoate [cytosol]
   Genes: ACOT7

3. (No2)
   8.4175e-07 prot_P49753 [extracellular] + pmet_HMR_0154 [cytosol] → CoA [cytosol] + H+ [cytosol] + propanoate [cytosol]
   Genes: ACOT2

4. (No3)
   pmet_HMR_0154 [cytosol] + 1.5964e-07 prot_Q9Y305 [extracellular] → CoA [cytosol] + H+ [cytosol] + propanoate [cytosol]
   Genes: ACOT9

5. (No4)
   8.4175e-07 prot_Q86TX2 [extracellular] + pmet_HMR_0154 [cytosol] → CoA [cytosol] + H+ [cytosol] + propanoate [cytosol]
   Genes: ACOT1

6. (arm)
   H2O + lauroyl-CoA → pmet_HMR_0189  (cytosol)
   Genes: ACOT7 or ACOT2 or ACOT1

7. (No1)
   2.7421e-05 prot_O00154 [extracellular] + pmet_HMR_0189 [cytosol] → CoA [cytosol] + H+ [cytosol] + lauric acid [cytosol]
   Genes: ACOT7

8. (No2)
   2.7421e-05 prot_P49753 [extracellular] + pmet_HMR_0189 [cytosol] → CoA [cytosol] + H+ [cytosol] + lauric acid [cytosol]
   Genes: ACOT2

9. (No3)
   2.7421e-05 prot_Q86TX2 [extracellular] + pmet_HMR_0189 [cytosol] → CoA [cytosol] + H+ [cytosol] + lauric acid [cytosol]
   Genes: ACOT1

10. (arm)
   H2O + tridecanoyl-CoA → pmet_HMR_0193  (cytosol)
   Genes: ACOT7 or ACOT2 or ACOT1

11. (No1)
   8.4175e-07 prot_O00154 [extracellular] + pmet_HMR_0193 [cytosol] → CoA [cytosol] + H+ [cytosol] + tridecylic acid [cytosol]
   Genes: ACOT7

12. (No2)
   8.4175e-07 prot_P49753 [extracellular] + pmet_HMR_0193 [cytosol] → CoA [cytosol] + H+ [cytosol] + tridecylic acid [cytosol]
   Genes: ACOT2

13. (No3)
   8.4175e-07 prot_Q86TX2 [extracellular] + pmet_HMR_0193 [cytosol] → CoA [cytosol] + H+ [cytosol] + tridecylic acid [cytosol]
   Genes: ACOT1

14. (arm)
   H2O + myristoyl-CoA → pmet_HMR_0197  (cytosol)
   Genes: ACOT7 or ACOT2 or ACOT1

15. (No1)
   8.4175e-07 prot_O00154 [extracellular] + pmet_HMR_0197 [cytosol] → CoA [cytosol] + H+ [cytosol] + myristic acid [cytosol]
   Genes: ACOT7

16. (No2)
   8.4175e-07 prot_P49753 [extracellular] + pmet_HMR_0197 [cytosol] → CoA [cytosol] + H+ [cytosol] + myristic acid [cytosol]
   Genes: ACOT2

17. (No3)
   8.4175e-07 prot_Q86TX2 [extracellular] + pmet_HMR_0197 [cytosol] → CoA [cytosol] + H+ [cytosol] + myristic acid [cytosol]
   Genes: ACOT1

18. (arm)
   (9E)-tetradecenoyl-CoA + H2O → pmet_HMR_0201  (cytosol)
   Genes: ACOT7 or ACOT2 or ACOT1

19. (No1)
   8.4175e-07 prot_O00154 [extracellular] + pmet_HMR_0201 [cytosol] → (9E)-tetradecenoic acid [cytosol] + CoA [cytosol] + H+ [cytosol]
   Genes: ACOT7

20. (No2)
   8.4175e-07 prot_P49753 [extracellular] + pmet_HMR_0201 [cytosol] → (9E)-tetradecenoic acid [cytosol] + CoA [cytosol] + H+ [cytosol]
   Genes: ACOT2

21. (No3)
   8.4175e-07 prot_Q86TX2 [extracellular] + pmet_HMR_0201 [cytosol] → (9E)-tetradecenoic acid [cytosol] + CoA [cytosol] + H+ [cytosol]
   Genes: ACOT1

22. (arm)
   (7Z)-tetradecenoyl-CoA + H2O → pmet_HMR_0206  (cytosol)
   Genes: ACOT7 or ACOT2 or ACOT1

23. (No1)
   8.4175e-07 prot_O00154 [extracellular] + pmet_HMR_0206 [cytosol] → (7Z)-tetradecenoic acid [cytosol] + CoA [cytosol] + H+ [cytosol]
   Genes: ACOT7

24. (No2)
   8.4175e-07 prot_P49753 [extracellular] + pmet_HMR_0206 [cytosol] → (7Z)-tetradecenoic acid [cytosol] + CoA [cytosol] + H+ [cytosol]
   Genes: ACOT2

25. (No3)
   8.4175e-07 prot_Q86TX2 [extracellular] + pmet_HMR_0206 [cytosol] → (7Z)-tetradecenoic acid [cytosol] + CoA [cytosol] + H+ [cytosol]
   Genes: ACOT1

26. (arm)
   5-tetradecenoyl-CoA + H2O → pmet_HMR_0210  (cytosol)
   Genes: ACOT7 or ACOT2 or ACOT1

27. (No1)
   8.4175e-07 prot_O00154 [extracellular] + pmet_HMR_0210 [cytosol] → CoA [cytosol] + H+ [cytosol] + physeteric acid [cytosol]
   Genes: ACOT7

28. (No2)
   8.4175e-07 prot_P49753 [extracellular] + pmet_HMR_0210 [cytosol] → CoA [cytosol] + H+ [cytosol] + physeteric acid [cytosol]
   Genes: ACOT2

29. (No3)
   8.4175e-07 prot_Q86TX2 [extracellular] + pmet_HMR_0210 [cytosol] → CoA [cytosol] + H+ [cytosol] + physeteric acid [cytosol]
   Genes: ACOT1

30. (arm)
   H2O + pentadecanoyl-CoA → pmet_HMR_0214  (cytosol)
   Genes: ACOT7 or ACOT2 or ACOT1

31. (No1)
   8.4175e-07 prot_O00154 [extracellular] + pmet_HMR_0214 [cytosol] → CoA [cytosol] + H+ [cytosol] + pentadecylic acid [cytosol]
   Genes: ACOT7

32. (No2)
   8.4175e-07 prot_P49753 [extracellular] + pmet_HMR_0214 [cytosol] → CoA [cytosol] + H+ [cytosol] + pentadecylic acid [cytosol]
   Genes: ACOT2

33. (No3)
   8.4175e-07 prot_Q86TX2 [extracellular] + pmet_HMR_0214 [cytosol] → CoA [cytosol] + H+ [cytosol] + pentadecylic acid [cytosol]
   Genes: ACOT1

34. (arm)
   H2O + palmitoyl-CoA → pmet_HMR_0223  (cytosol)
   Genes: ACOT7 or ACOT2 or ACOT1

35. (No1)
   0.0075075 prot_O00154 [extracellular] + pmet_HMR_0223 [cytosol] → CoA [cytosol] + H+ [cytosol] + palmitate [cytosol]
   Genes: ACOT7

36. (No2)
   0.0075075 prot_P49753 [extracellular] + pmet_HMR_0223 [cytosol] → CoA [cytosol] + H+ [cytosol] + palmitate [cytosol]
   Genes: ACOT2

37. (No3)
   0.0075075 prot_Q86TX2 [extracellular] + pmet_HMR_0223 [cytosol] → CoA [cytosol] + H+ [cytosol] + palmitate [cytosol]
   Genes: ACOT1

38. (arm)
   H2O + palmitoleoyl-CoA → pmet_HMR_0230  (cytosol)
   Genes: ACOT7 or ACOT2 or ACOT1

39. (No1)
   8.4175e-07 prot_O00154 [extracellular] + pmet_HMR_0230 [cytosol] → CoA [cytosol] + H+ [cytosol] + palmitolate [cytosol]
   Genes: ACOT7

40. (No2)
   8.4175e-07 prot_P49753 [extracellular] + pmet_HMR_0230 [cytosol] → CoA [cytosol] + H+ [cytosol] + palmitolate [cytosol]
   Genes: ACOT2

41. (No3)
   8.4175e-07 prot_Q86TX2 [extracellular] + pmet_HMR_0230 [cytosol] → CoA [cytosol] + H+ [cytosol] + palmitolate [cytosol]
   Genes: ACOT1

42. (arm)
   7-hexadecenoyl-CoA + H2O → pmet_HMR_0234  (cytosol)
   Genes: ACOT7 or ACOT2 or ACOT1

43. (No1)
   8.4175e-07 prot_O00154 [extracellular] + pmet_HMR_0234 [cytosol] → 7-palmitoleic acid [cytosol] + CoA [cytosol] + H+ [cytosol]
   Genes: ACOT7

44. (No2)
   8.4175e-07 prot_P49753 [extracellular] + pmet_HMR_0234 [cytosol] → 7-palmitoleic acid [cytosol] + CoA [cytosol] + H+ [cytosol]
   Genes: ACOT2

45. (No3)
   8.4175e-07 prot_Q86TX2 [extracellular] + pmet_HMR_0234 [cytosol] → 7-palmitoleic acid [cytosol] + CoA [cytosol] + H+ [cytosol]
   Genes: ACOT1

46. (arm)
   H2O + heptadecanoyl-CoA → pmet_HMR_0238  (cytosol)
   Genes: ACOT7 or ACOT2 or ACOT1

47. (No1)
   8.4175e-07 prot_O00154 [extracellular] + pmet_HMR_0238 [cytosol] → CoA [cytosol] + H+ [cytosol] + margaric acid [cytosol]
   Genes: ACOT7

48. (No2)
   8.4175e-07 prot_P49753 [extracellular] + pmet_HMR_0238 [cytosol] → CoA [cytosol] + H+ [cytosol] + margaric acid [cytosol]
   Genes: ACOT2

49. (No3)
   8.4175e-07 prot_Q86TX2 [extracellular] + pmet_HMR_0238 [cytosol] → CoA [cytosol] + H+ [cytosol] + margaric acid [cytosol]
   Genes: ACOT1

50. (arm)
   (10Z)-heptadecenoyl-CoA + H2O → pmet_HMR_0242  (cytosol)
   Genes: ACOT7 or ACOT2 or ACOT1

51. (No1)
   8.4175e-07 prot_O00154 [extracellular] + pmet_HMR_0242 [cytosol] → (10Z)-heptadecenoic acid [cytosol] + CoA [cytosol] + H+ [cytosol]
   Genes: ACOT7

52. (No2)
   8.4175e-07 prot_P49753 [extracellular] + pmet_HMR_0242 [cytosol] → (10Z)-heptadecenoic acid [cytosol] + CoA [cytosol] + H+ [cytosol]
   Genes: ACOT2

53. (No3)
   8.4175e-07 prot_Q86TX2 [extracellular] + pmet_HMR_0242 [cytosol] → (10Z)-heptadecenoic acid [cytosol] + CoA [cytosol] + H+ [cytosol]
   Genes: ACOT1

54. (arm)
   9-heptadecenoyl-CoA + H2O → pmet_HMR_0246  (cytosol)
   Genes: ACOT7 or ACOT2 or ACOT1

55. (No1)
   8.4175e-07 prot_O00154 [extracellular] + pmet_HMR_0246 [cytosol] → 9-heptadecylenic acid [cytosol] + CoA [cytosol] + H+ [cytosol]
   Genes: ACOT7

56. (No2)
   8.4175e-07 prot_P49753 [extracellular] + pmet_HMR_0246 [cytosol] → 9-heptadecylenic acid [cytosol] + CoA [cytosol] + H+ [cytosol]
   Genes: ACOT2

57. (No3)
   8.4175e-07 prot_Q86TX2 [extracellular] + pmet_HMR_0246 [cytosol] → 9-heptadecylenic acid [cytosol] + CoA [cytosol] + H+ [cytosol]
   Genes: ACOT1

58. (arm)
   H2O + stearoyl-CoA → pmet_HMR_0250  (cytosol)
   Genes: ACOT7 or ACOT2 or ACOT1

59. (No1)
   0.01462 prot_O00154 [extracellular] + pmet_HMR_0250 [cytosol] → CoA [cytosol] + H+ [cytosol] + stearate [cytosol]
   Genes: ACOT7

60. (No2)
   0.01462 prot_P49753 [extracellular] + pmet_HMR_0250 [cytosol] → CoA [cytosol] + H+ [cytosol] + stearate [cytosol]
   Genes: ACOT2

61. (No3)
   0.01462 prot_Q86TX2 [extracellular] + pmet_HMR_0250 [cytosol] → CoA [cytosol] + H+ [cytosol] + stearate [cytosol]
   Genes: ACOT1

62. (arm)
   (13Z)-octadecenoyl-CoA + H2O → pmet_HMR_0256  (cytosol)
   Genes: ACOT7 or ACOT2 or ACOT1

63. (No1)
   8.4175e-07 prot_O00154 [extracellular] + pmet_HMR_0256 [cytosol] → (13Z)-octadecenoic acid [cytosol] + CoA [cytosol] + H+ [cytosol]
   Genes: ACOT7

64. (No2)
   8.4175e-07 prot_P49753 [extracellular] + pmet_HMR_0256 [cytosol] → (13Z)-octadecenoic acid [cytosol] + CoA [cytosol] + H+ [cytosol]
   Genes: ACOT2

65. (No3)
   8.4175e-07 prot_Q86TX2 [extracellular] + pmet_HMR_0256 [cytosol] → (13Z)-octadecenoic acid [cytosol] + CoA [cytosol] + H+ [cytosol]
   Genes: ACOT1

66. (arm)
   cis-vaccenoyl-CoA + H2O → pmet_HMR_0260  (cytosol)
   Genes: ACOT7 or ACOT2 or ACOT1

67. (No1)
   8.4175e-07 prot_O00154 [extracellular] + pmet_HMR_0260 [cytosol] → cis-vaccenic acid [cytosol] + CoA [cytosol] + H+ [cytosol]
   Genes: ACOT7

68. (No2)
   8.4175e-07 prot_P49753 [extracellular] + pmet_HMR_0260 [cytosol] → cis-vaccenic acid [cytosol] + CoA [cytosol] + H+ [cytosol]
   Genes: ACOT2

69. (No3)
   8.4175e-07 prot_Q86TX2 [extracellular] + pmet_HMR_0260 [cytosol] → cis-vaccenic acid [cytosol] + CoA [cytosol] + H+ [cytosol]
   Genes: ACOT1

70. (arm)
   H2O + oleoyl-CoA → pmet_HMR_0264  (cytosol)
   Genes: ACOT7 or ACOT2 or ACOT1

71. (No1)
   8.4175e-07 prot_O00154 [extracellular] + pmet_HMR_0264 [cytosol] → CoA [cytosol] + H+ [cytosol] + oleate [cytosol]
   Genes: ACOT7

72. (No2)
   8.4175e-07 prot_P49753 [extracellular] + pmet_HMR_0264 [cytosol] → CoA [cytosol] + H+ [cytosol] + oleate [cytosol]
   Genes: ACOT2

73. (No3)
   8.4175e-07 prot_Q86TX2 [extracellular] + pmet_HMR_0264 [cytosol] → CoA [cytosol] + H+ [cytosol] + oleate [cytosol]
   Genes: ACOT1

74. (arm)
   (9E)-octadecenoyl-CoA + H2O → pmet_HMR_0268  (cytosol)
   Genes: ACOT7 or ACOT2 or ACOT1

75. (No1)
   8.4175e-07 prot_O00154 [extracellular] + pmet_HMR_0268 [cytosol] → CoA [cytosol] + elaidate [cytosol] + H+ [cytosol]
   Genes: ACOT7

76. (No2)
   8.4175e-07 prot_P49753 [extracellular] + pmet_HMR_0268 [cytosol] → CoA [cytosol] + elaidate [cytosol] + H+ [cytosol]
   Genes: ACOT2

77. (No3)
   8.4175e-07 prot_Q86TX2 [extracellular] + pmet_HMR_0268 [cytosol] → CoA [cytosol] + elaidate [cytosol] + H+ [cytosol]
   Genes: ACOT1

78. (arm)
   (7Z)-octadecenoyl-CoA + H2O → pmet_HMR_0272  (cytosol)
   Genes: ACOT7 or ACOT2 or ACOT1

79. (No1)
   8.4175e-07 prot_O00154 [extracellular] + pmet_HMR_0272 [cytosol] → (7Z)-octadecenoic acid [cytosol] + CoA [cytosol] + H+ [cytosol]
   Genes: ACOT7

80. (No2)
   8.4175e-07 prot_P49753 [extracellular] + pmet_HMR_0272 [cytosol] → (7Z)-octadecenoic acid [cytosol] + CoA [cytosol] + H+ [cytosol]
   Genes: ACOT2

81. (No3)
   8.4175e-07 prot_Q86TX2 [extracellular] + pmet_HMR_0272 [cytosol] → (7Z)-octadecenoic acid [cytosol] + CoA [cytosol] + H+ [cytosol]
   Genes: ACOT1

82. (arm)
   (6Z,9Z)-octadecadienoyl-CoA + H2O → pmet_HMR_0276  (cytosol)
   Genes: ACOT7 or ACOT2 or ACOT1

83. (No1)
   8.4175e-07 prot_O00154 [extracellular] + pmet_HMR_0276 [cytosol] → (6Z,9Z)-octadecadienoic acid [cytosol] + CoA [cytosol] + H+ [cytosol]
   Genes: ACOT7

84. (No2)
   8.4175e-07 prot_P49753 [extracellular] + pmet_HMR_0276 [cytosol] → (6Z,9Z)-octadecadienoic acid [cytosol] + CoA [cytosol] + H+ [cytosol]
   Genes: ACOT2

85. (No3)
   8.4175e-07 prot_Q86TX2 [extracellular] + pmet_HMR_0276 [cytosol] → (6Z,9Z)-octadecadienoic acid [cytosol] + CoA [cytosol] + H+ [cytosol]
   Genes: ACOT1

86. (arm)
   H2O + nonadecanoyl-CoA → pmet_HMR_0280  (cytosol)
   Genes: ACOT7 or ACOT2 or ACOT1

87. (No1)
   8.4175e-07 prot_O00154 [extracellular] + pmet_HMR_0280 [cytosol] → CoA [cytosol] + H+ [cytosol] + nonadecylic acid [cytosol]
   Genes: ACOT7

88. (No2)
   8.4175e-07 prot_P49753 [extracellular] + pmet_HMR_0280 [cytosol] → CoA [cytosol] + H+ [cytosol] + nonadecylic acid [cytosol]
   Genes: ACOT2

89. (No3)
   8.4175e-07 prot_Q86TX2 [extracellular] + pmet_HMR_0280 [cytosol] → CoA [cytosol] + H+ [cytosol] + nonadecylic acid [cytosol]
   Genes: ACOT1

90. (arm)
   eicosanoyl-CoA + H2O → pmet_HMR_0284  (cytosol)
   Genes: ACOT7 or ACOT2 or ACOT1

91. (No1)
   8.4175e-07 prot_O00154 [extracellular] + pmet_HMR_0284 [cytosol] → CoA [cytosol] + eicosanoate [cytosol] + H+ [cytosol]
   Genes: ACOT7

92. (No2)
   8.4175e-07 prot_P49753 [extracellular] + pmet_HMR_0284 [cytosol] → CoA [cytosol] + eicosanoate [cytosol] + H+ [cytosol]
   Genes: ACOT2

93. (No3)
   8.4175e-07 prot_Q86TX2 [extracellular] + pmet_HMR_0284 [cytosol] → CoA [cytosol] + eicosanoate [cytosol] + H+ [cytosol]
   Genes: ACOT1

94. (arm)
   (13Z)-eicosenoyl-CoA + H2O → pmet_HMR_0290  (cytosol)
   Genes: ACOT7 or ACOT2 or ACOT1

95. (No1)
   8.4175e-07 prot_O00154 [extracellular] + pmet_HMR_0290 [cytosol] → (13Z)-eicosenoic acid [cytosol] + CoA [cytosol] + H+ [cytosol]
   Genes: ACOT7

96. (No2)
   8.4175e-07 prot_P49753 [extracellular] + pmet_HMR_0290 [cytosol] → (13Z)-eicosenoic acid [cytosol] + CoA [cytosol] + H+ [cytosol]
   Genes: ACOT2

97. (No3)
   8.4175e-07 prot_Q86TX2 [extracellular] + pmet_HMR_0290 [cytosol] → (13Z)-eicosenoic acid [cytosol] + CoA [cytosol] + H+ [cytosol]
   Genes: ACOT1

98. (arm)
   (11Z)-eicosenoyl-CoA + H2O → pmet_HMR_0294  (cytosol)
   Genes: ACOT7 or ACOT2 or ACOT1

99. (No1)
   8.4175e-07 prot_O00154 [extracellular] + pmet_HMR_0294 [cytosol] → cis-gondoic acid [cytosol] + CoA [cytosol]
   Genes: ACOT7

100. (No2)
   8.4175e-07 prot_P49753 [extracellular] + pmet_HMR_0294 [cytosol] → cis-gondoic acid [cytosol] + CoA [cytosol]
   Genes: ACOT2

101. (No3)
   8.4175e-07 prot_Q86TX2 [extracellular] + pmet_HMR_0294 [cytosol] → cis-gondoic acid [cytosol] + CoA [cytosol]
   Genes: ACOT1

102. (arm)
   9-eicosenoyl-CoA + H2O → pmet_HMR_0298  (cytosol)
   Genes: ACOT7 or ACOT2 or ACOT1

103. (No1)
   8.4175e-07 prot_O00154 [extracellular] + pmet_HMR_0298 [cytosol] → 9-eicosenoic acid [cytosol] + CoA [cytosol] + H+ [cytosol]
   Genes: ACOT7

104. (No2)
   8.4175e-07 prot_P49753 [extracellular] + pmet_HMR_0298 [cytosol] → 9-eicosenoic acid [cytosol] + CoA [cytosol] + H+ [cytosol]
   Genes: ACOT2

105. (No3)
   8.4175e-07 prot_Q86TX2 [extracellular] + pmet_HMR_0298 [cytosol] → 9-eicosenoic acid [cytosol] + CoA [cytosol] + H+ [cytosol]
   Genes: ACOT1

106. (arm)
   (8Z,11Z)-eicosadienoyl-CoA + H2O → pmet_HMR_0302  (cytosol)
   Genes: ACOT7 or ACOT2 or ACOT1

107. (No1)
   8.4175e-07 prot_O00154 [extracellular] + pmet_HMR_0302 [cytosol] → 8,11-eicosadienoic acid [cytosol] + CoA [cytosol] + H+ [cytosol]
   Genes: ACOT7

108. (No2)
   8.4175e-07 prot_P49753 [extracellular] + pmet_HMR_0302 [cytosol] → 8,11-eicosadienoic acid [cytosol] + CoA [cytosol] + H+ [cytosol]
   Genes: ACOT2

109. (No3)
   8.4175e-07 prot_Q86TX2 [extracellular] + pmet_HMR_0302 [cytosol] → 8,11-eicosadienoic acid [cytosol] + CoA [cytosol] + H+ [cytosol]
   Genes: ACOT1

110. (arm)
   (5Z,8Z,11Z)-eicosatrienoyl-CoA + H2O → pmet_HMR_0306  (cytosol)
   Genes: ACOT7 or ACOT2 or ACOT1

111. (No1)
   8.4175e-07 prot_O00154 [extracellular] + pmet_HMR_0306 [cytosol] → CoA [cytosol] + mead acid [cytosol]
   Genes: ACOT7

112. (No2)
   8.4175e-07 prot_P49753 [extracellular] + pmet_HMR_0306 [cytosol] → CoA [cytosol] + mead acid [cytosol]
   Genes: ACOT2

113. (No3)
   8.4175e-07 prot_Q86TX2 [extracellular] + pmet_HMR_0306 [cytosol] → CoA [cytosol] + mead acid [cytosol]
   Genes: ACOT1

114. (arm)
   H2O + heneicosanoyl-CoA → pmet_HMR_0310  (cytosol)
   Genes: ACOT7 or ACOT2 or ACOT1

115. (No1)
   8.4175e-07 prot_O00154 [extracellular] + pmet_HMR_0310 [cytosol] → CoA [cytosol] + H+ [cytosol] + henicosanoic acid [cytosol]
   Genes: ACOT7

116. (No2)
   8.4175e-07 prot_P49753 [extracellular] + pmet_HMR_0310 [cytosol] → CoA [cytosol] + H+ [cytosol] + henicosanoic acid [cytosol]
   Genes: ACOT2

117. (No3)
   8.4175e-07 prot_Q86TX2 [extracellular] + pmet_HMR_0310 [cytosol] → CoA [cytosol] + H+ [cytosol] + henicosanoic acid [cytosol]
   Genes: ACOT1

118. (arm)
   docosanoyl-CoA + H2O → pmet_HMR_0314  (cytosol)
   Genes: ACOT7 or ACOT2 or ACOT1

119. (No1)
   8.4175e-07 prot_O00154 [extracellular] + pmet_HMR_0314 [cytosol] → behenic acid [cytosol] + CoA [cytosol] + H+ [cytosol]
   Genes: ACOT7

120. (No2)
   8.4175e-07 prot_P49753 [extracellular] + pmet_HMR_0314 [cytosol] → behenic acid [cytosol] + CoA [cytosol] + H+ [cytosol]
   Genes: ACOT2

121. (No3)
   8.4175e-07 prot_Q86TX2 [extracellular] + pmet_HMR_0314 [cytosol] → behenic acid [cytosol] + CoA [cytosol] + H+ [cytosol]
   Genes: ACOT1

122. (arm)
   (13Z)-docosenoyl-CoA + H2O → pmet_HMR_0320  (cytosol)
   Genes: ACOT7 or ACOT2 or ACOT1

123. (No1)
   8.4175e-07 prot_O00154 [extracellular] + pmet_HMR_0320 [cytosol] → cis-erucic acid [cytosol] + CoA [cytosol] + H+ [cytosol]
   Genes: ACOT7

124. (No2)
   8.4175e-07 prot_P49753 [extracellular] + pmet_HMR_0320 [cytosol] → cis-erucic acid [cytosol] + CoA [cytosol] + H+ [cytosol]
   Genes: ACOT2

125. (No3)
   8.4175e-07 prot_Q86TX2 [extracellular] + pmet_HMR_0320 [cytosol] → cis-erucic acid [cytosol] + CoA [cytosol] + H+ [cytosol]
   Genes: ACOT1

126. (arm)
   (11Z)-docosenoyl-CoA + H2O → pmet_HMR_0324  (cytosol)
   Genes: ACOT7 or ACOT2 or ACOT1

127. (No1)
   8.4175e-07 prot_O00154 [extracellular] + pmet_HMR_0324 [cytosol] → cis-cetoleic acid [cytosol] + CoA [cytosol] + H+ [cytosol]
   Genes: ACOT7

128. (No2)
   8.4175e-07 prot_P49753 [extracellular] + pmet_HMR_0324 [cytosol] → cis-cetoleic acid [cytosol] + CoA [cytosol] + H+ [cytosol]
   Genes: ACOT2

129. (No3)
   8.4175e-07 prot_Q86TX2 [extracellular] + pmet_HMR_0324 [cytosol] → cis-cetoleic acid [cytosol] + CoA [cytosol] + H+ [cytosol]
   Genes: ACOT1

130. (arm)
   H2O + tricosanoyl-CoA → pmet_HMR_0328  (cytosol)
   Genes: ACOT7 or ACOT2 or ACOT1

131. (No1)
   8.4175e-07 prot_O00154 [extracellular] + pmet_HMR_0328 [cytosol] → CoA [cytosol] + H+ [cytosol] + tricosanoic acid [cytosol]
   Genes: ACOT7

132. (No2)
   8.4175e-07 prot_P49753 [extracellular] + pmet_HMR_0328 [cytosol] → CoA [cytosol] + H+ [cytosol] + tricosanoic acid [cytosol]
   Genes: ACOT2

133. (No3)
   8.4175e-07 prot_Q86TX2 [extracellular] + pmet_HMR_0328 [cytosol] → CoA [cytosol] + H+ [cytosol] + tricosanoic acid [cytosol]
   Genes: ACOT1

134. (arm)
   H2O + tetracosanoyl-CoA → pmet_HMR_0332  (cytosol)
   Genes: ACOT7 or ACOT2 or ACOT1

135. (No1)
   8.4175e-07 prot_O00154 [extracellular] + pmet_HMR_0332 [cytosol] → CoA [cytosol] + H+ [cytosol] + lignocerate [cytosol]
   Genes: ACOT7

136. (No2)
   8.4175e-07 prot_P49753 [extracellular] + pmet_HMR_0332 [cytosol] → CoA [cytosol] + H+ [cytosol] + lignocerate [cytosol]
   Genes: ACOT2

137. (No3)
   8.4175e-07 prot_Q86TX2 [extracellular] + pmet_HMR_0332 [cytosol] → CoA [cytosol] + H+ [cytosol] + lignocerate [cytosol]
   Genes: ACOT1

138. (arm)
   (15Z)-tetracosenoyl-CoA + H2O → pmet_HMR_0338  (cytosol)
   Genes: ACOT7 or ACOT2 or ACOT1

139. (No1)
   8.4175e-07 prot_O00154 [extracellular] + pmet_HMR_0338 [cytosol] → CoA [cytosol] + H+ [cytosol] + nervonic acid [cytosol]
   Genes: ACOT7

140. (No2)
   8.4175e-07 prot_P49753 [extracellular] + pmet_HMR_0338 [cytosol] → CoA [cytosol] + H+ [cytosol] + nervonic acid [cytosol]
   Genes: ACOT2

141. (No3)
   8.4175e-07 prot_Q86TX2 [extracellular] + pmet_HMR_0338 [cytosol] → CoA [cytosol] + H+ [cytosol] + nervonic acid [cytosol]
   Genes: ACOT1

142. (arm)
   H2O + hexacosanoyl-CoA → pmet_HMR_0342  (cytosol)
   Genes: ACOT7 or ACOT2 or ACOT1

143. (No1)
   8.4175e-07 prot_O00154 [extracellular] + pmet_HMR_0342 [cytosol] → cerotic acid [cytosol] + CoA [cytosol] + H+ [cytosol]
   Genes: ACOT7

144. (No2)
   8.4175e-07 prot_P49753 [extracellular] + pmet_HMR_0342 [cytosol] → cerotic acid [cytosol] + CoA [cytosol] + H+ [cytosol]
   Genes: ACOT2

145. (No3)
   8.4175e-07 prot_Q86TX2 [extracellular] + pmet_HMR_0342 [cytosol] → cerotic acid [cytosol] + CoA [cytosol] + H+ [cytosol]
   Genes: ACOT1

146. (arm)
   H2O + hexacosenoyl-CoA → pmet_HMR_0346  (cytosol)
   Genes: ACOT7 or ACOT2 or ACOT1

147. (No1)
   8.4175e-07 prot_O00154 [extracellular] + pmet_HMR_0346 [cytosol] → CoA [cytosol] + H+ [cytosol] + ximenic acid [cytosol]
   Genes: ACOT7

148. (No2)
   8.4175e-07 prot_P49753 [extracellular] + pmet_HMR_0346 [cytosol] → CoA [cytosol] + H+ [cytosol] + ximenic acid [cytosol]
   Genes: ACOT2

149. (No3)
   8.4175e-07 prot_Q86TX2 [extracellular] + pmet_HMR_0346 [cytosol] → CoA [cytosol] + H+ [cytosol] + ximenic acid [cytosol]
   Genes: ACOT1

150. (arm)
   H2O + linolenoyl-CoA → pmet_HMR_0350  (cytosol)
   Genes: ACOT7 or ACOT2 or ACOT1

151. (No1)
   8.4175e-07 prot_O00154 [extracellular] + pmet_HMR_0350 [cytosol] → CoA [cytosol] + H+ [cytosol] + linolenate [cytosol]
   Genes: ACOT7

152. (No2)
   8.4175e-07 prot_P49753 [extracellular] + pmet_HMR_0350 [cytosol] → CoA [cytosol] + H+ [cytosol] + linolenate [cytosol]
   Genes: ACOT2

153. (No3)
   8.4175e-07 prot_Q86TX2 [extracellular] + pmet_HMR_0350 [cytosol] → CoA [cytosol] + H+ [cytosol] + linolenate [cytosol]
   Genes: ACOT1

154. (arm)
   (6Z,9Z,12Z,15Z)-octadecatetraenoyl-CoA + H2O → pmet_HMR_0354  (cytosol)
   Genes: ACOT7 or ACOT2 or ACOT1

155. (No1)
   8.4175e-07 prot_O00154 [extracellular] + pmet_HMR_0354 [cytosol] → CoA [cytosol] + H+ [cytosol] + stearidonic acid [cytosol]
   Genes: ACOT7

156. (No2)
   8.4175e-07 prot_P49753 [extracellular] + pmet_HMR_0354 [cytosol] → CoA [cytosol] + H+ [cytosol] + stearidonic acid [cytosol]
   Genes: ACOT2

157. (No3)
   8.4175e-07 prot_Q86TX2 [extracellular] + pmet_HMR_0354 [cytosol] → CoA [cytosol] + H+ [cytosol] + stearidonic acid [cytosol]
   Genes: ACOT1

158. (arm)
   (8Z,11Z,14Z,17Z)-eicosatetraenoyl-CoA + H2O → pmet_HMR_0358  (cytosol)
   Genes: ACOT7 or ACOT2 or ACOT1

159. (No1)
   8.4175e-07 prot_O00154 [extracellular] + pmet_HMR_0358 [cytosol] → CoA [cytosol] + H+ [cytosol] + omega-3-arachidonic acid [cytosol]
   Genes: ACOT7

160. (No2)
   8.4175e-07 prot_P49753 [extracellular] + pmet_HMR_0358 [cytosol] → CoA [cytosol] + H+ [cytosol] + omega-3-arachidonic acid [cytosol]
   Genes: ACOT2

161. (No3)
   8.4175e-07 prot_Q86TX2 [extracellular] + pmet_HMR_0358 [cytosol] → CoA [cytosol] + H+ [cytosol] + omega-3-arachidonic acid [cytosol]
   Genes: ACOT1

162. (arm)
   (5Z,8Z,11Z,14Z,17Z)-eicosapentaenoyl-CoA + H2O → pmet_HMR_0362  (cytosol)
   Genes: ACOT7 or ACOT2 or ACOT1

163. (No1)
   8.4175e-07 prot_O00154 [extracellular] + pmet_HMR_0362 [cytosol] → CoA [cytosol] + EPA [cytosol] + H+ [cytosol]
   Genes: ACOT7

164. (No2)
   8.4175e-07 prot_P49753 [extracellular] + pmet_HMR_0362 [cytosol] → CoA [cytosol] + EPA [cytosol] + H+ [cytosol]
   Genes: ACOT2

165. (No3)
   8.4175e-07 prot_Q86TX2 [extracellular] + pmet_HMR_0362 [cytosol] → CoA [cytosol] + EPA [cytosol] + H+ [cytosol]
   Genes: ACOT1

166. (arm)
   (7Z,10Z,13Z,16Z,19Z)-docosapentaenoyl-CoA + H2O → pmet_HMR_0366  (cytosol)
   Genes: ACOT7 or ACOT2 or ACOT1

167. (No1)
   8.4175e-07 prot_O00154 [extracellular] + pmet_HMR_0366 [cytosol] → CoA [cytosol] + DPA [cytosol] + H+ [cytosol]
   Genes: ACOT7

168. (No2)
   8.4175e-07 prot_P49753 [extracellular] + pmet_HMR_0366 [cytosol] → CoA [cytosol] + DPA [cytosol] + H+ [cytosol]
   Genes: ACOT2

169. (No3)
   8.4175e-07 prot_Q86TX2 [extracellular] + pmet_HMR_0366 [cytosol] → CoA [cytosol] + DPA [cytosol] + H+ [cytosol]
   Genes: ACOT1

170. (arm)
   (9Z,12Z,15Z,18Z,21Z)-tetracosapentaenoyl-CoA + H2O → pmet_HMR_0370  (cytosol)
   Genes: ACOT7 or ACOT2 or ACOT1

171. (No1)
   8.4175e-07 prot_O00154 [extracellular] + pmet_HMR_0370 [cytosol] → (9Z,12Z,15Z,18Z,21Z)-TPA [cytosol] + CoA [cytosol] + H+ [cytosol]
   Genes: ACOT7

172. (No2)
   8.4175e-07 prot_P49753 [extracellular] + pmet_HMR_0370 [cytosol] → (9Z,12Z,15Z,18Z,21Z)-TPA [cytosol] + CoA [cytosol] + H+ [cytosol]
   Genes: ACOT2

173. (No3)
   8.4175e-07 prot_Q86TX2 [extracellular] + pmet_HMR_0370 [cytosol] → (9Z,12Z,15Z,18Z,21Z)-TPA [cytosol] + CoA [cytosol] + H+ [cytosol]
   Genes: ACOT1

174. (arm)
   (6Z,9Z,12Z,15Z,18Z,21Z)-tetracosahexaenoyl-CoA + H2O → pmet_HMR_0374  (cytosol)
   Genes: ACOT7 or ACOT2 or ACOT1

175. (No1)
   8.4175e-07 prot_O00154 [extracellular] + pmet_HMR_0374 [cytosol] → (6Z,9Z,12Z,15Z,18Z,21Z)-THA [cytosol] + CoA [cytosol] + H+ [cytosol]
   Genes: ACOT7

176. (No2)
   8.4175e-07 prot_P49753 [extracellular] + pmet_HMR_0374 [cytosol] → (6Z,9Z,12Z,15Z,18Z,21Z)-THA [cytosol] + CoA [cytosol] + H+ [cytosol]
   Genes: ACOT2

177. (No3)
   8.4175e-07 prot_Q86TX2 [extracellular] + pmet_HMR_0374 [cytosol] → (6Z,9Z,12Z,15Z,18Z,21Z)-THA [cytosol] + CoA [cytosol] + H+ [cytosol]
   Genes: ACOT1

178. (arm)
   (4Z,7Z,10Z,13Z,16Z,19Z)-docosahexaenoyl-CoA + H2O → pmet_HMR_0378  (cytosol)
   Genes: ACOT7 or ACOT2 or ACOT1

179. (No1)
   8.4175e-07 prot_O00154 [extracellular] + pmet_HMR_0378 [cytosol] → CoA [cytosol] + DHA [cytosol] + H+ [cytosol]
   Genes: ACOT7

180. (No2)
   8.4175e-07 prot_P49753 [extracellular] + pmet_HMR_0378 [cytosol] → CoA [cytosol] + DHA [cytosol] + H+ [cytosol]
   Genes: ACOT2

181. (No3)
   8.4175e-07 prot_Q86TX2 [extracellular] + pmet_HMR_0378 [cytosol] → CoA [cytosol] + DHA [cytosol] + H+ [cytosol]
   Genes: ACOT1

182. (arm)
   (11Z,14Z,17Z)-eicosatrienoyl-CoA + H2O → pmet_HMR_0382  (cytosol)
   Genes: ACOT7 or ACOT2 or ACOT1

183. (No1)
   8.4175e-07 prot_O00154 [extracellular] + pmet_HMR_0382 [cytosol] → (11Z,14Z,17Z)-eicosatrienoic acid [cytosol] + CoA [cytosol] + H+ [cytosol]
   Genes: ACOT7

184. (No2)
   8.4175e-07 prot_P49753 [extracellular] + pmet_HMR_0382 [cytosol] → (11Z,14Z,17Z)-eicosatrienoic acid [cytosol] + CoA [cytosol] + H+ [cytosol]
   Genes: ACOT2

185. (No3)
   8.4175e-07 prot_Q86TX2 [extracellular] + pmet_HMR_0382 [cytosol] → (11Z,14Z,17Z)-eicosatrienoic acid [cytosol] + CoA [cytosol] + H+ [cytosol]
   Genes: ACOT1

186. (arm)
   13,16,19-docosatrienoyl-CoA + H2O → pmet_HMR_0386  (cytosol)
   Genes: ACOT7 or ACOT2 or ACOT1

187. (No1)
   8.4175e-07 prot_O00154 [extracellular] + pmet_HMR_0386 [cytosol] → 13,16,19-docosatrienoic acid [cytosol] + CoA [cytosol] + H+ [cytosol]
   Genes: ACOT7

188. (No2)
   8.4175e-07 prot_P49753 [extracellular] + pmet_HMR_0386 [cytosol] → 13,16,19-docosatrienoic acid [cytosol] + CoA [cytosol] + H+ [cytosol]
   Genes: ACOT2

189. (No3)
   8.4175e-07 prot_Q86TX2 [extracellular] + pmet_HMR_0386 [cytosol] → 13,16,19-docosatrienoic acid [cytosol] + CoA [cytosol] + H+ [cytosol]
   Genes: ACOT1

190. (arm)
   10,13,16,19-docosatetraenoyl-CoA + H2O → pmet_HMR_0390  (cytosol)
   Genes: ACOT7 or ACOT2 or ACOT1

191. (No1)
   8.4175e-07 prot_O00154 [extracellular] + pmet_HMR_0390 [cytosol] → 10,13,16,19-docosatetraenoic acid [cytosol] + CoA [cytosol] + H+ [cytosol]
   Genes: ACOT7

192. (No2)
   8.4175e-07 prot_P49753 [extracellular] + pmet_HMR_0390 [cytosol] → 10,13,16,19-docosatetraenoic acid [cytosol] + CoA [cytosol] + H+ [cytosol]
   Genes: ACOT2

193. (No3)
   8.4175e-07 prot_Q86TX2 [extracellular] + pmet_HMR_0390 [cytosol] → 10,13,16,19-docosatetraenoic acid [cytosol] + CoA [cytosol] + H+ [cytosol]
   Genes: ACOT1

194. (arm)
   12,15,18,21-tetracosatetraenoyl-CoA + H2O → pmet_HMR_0394  (cytosol)
   Genes: ACOT7 or ACOT2 or ACOT1

195. (No1)
   8.4175e-07 prot_O00154 [extracellular] + pmet_HMR_0394 [cytosol] → 12,15,18,21-tetracosatetraenoic acid [cytosol] + CoA [cytosol] + H+ [cytosol]
   Genes: ACOT7

196. (No2)
   8.4175e-07 prot_P49753 [extracellular] + pmet_HMR_0394 [cytosol] → 12,15,18,21-tetracosatetraenoic acid [cytosol] + CoA [cytosol] + H+ [cytosol]
   Genes: ACOT2

197. (No3)
   8.4175e-07 prot_Q86TX2 [extracellular] + pmet_HMR_0394 [cytosol] → 12,15,18,21-tetracosatetraenoic acid [cytosol] + CoA [cytosol] + H+ [cytosol]
   Genes: ACOT1

198. (arm)
   H2O + linoleoyl-CoA → pmet_HMR_0398  (cytosol)
   Genes: ACOT7 or ACOT2 or ACOT1

199. (No1)
   8.4175e-07 prot_O00154 [extracellular] + pmet_HMR_0398 [cytosol] → CoA [cytosol] + H+ [cytosol] + linoleate [cytosol]
   Genes: ACOT7

200. (No2)
   8.4175e-07 prot_P49753 [extracellular] + pmet_HMR_0398 [cytosol] → CoA [cytosol] + H+ [cytosol] + linoleate [cytosol]
   Genes: ACOT2

201. (No3)
   8.4175e-07 prot_Q86TX2 [extracellular] + pmet_HMR_0398 [cytosol] → CoA [cytosol] + H+ [cytosol] + linoleate [cytosol]
   Genes: ACOT1

202. (arm)
   gamma-linolenoyl-CoA + H2O → pmet_HMR_0402  (cytosol)
   Genes: ACOT7 or ACOT2 or ACOT1

203. (No1)
   8.4175e-07 prot_O00154 [extracellular] + pmet_HMR_0402 [cytosol] → CoA [cytosol] + gamma-linolenate [cytosol] + H+ [cytosol]
   Genes: ACOT7

204. (No2)
   8.4175e-07 prot_P49753 [extracellular] + pmet_HMR_0402 [cytosol] → CoA [cytosol] + gamma-linolenate [cytosol] + H+ [cytosol]
   Genes: ACOT2

205. (No3)
   8.4175e-07 prot_Q86TX2 [extracellular] + pmet_HMR_0402 [cytosol] → CoA [cytosol] + gamma-linolenate [cytosol] + H+ [cytosol]
   Genes: ACOT1

206. (arm)
   dihomo-gamma-linolenoyl-CoA + H2O → pmet_HMR_0406  (cytosol)
   Genes: ACOT7 or ACOT2 or ACOT1

207. (No1)
   8.4175e-07 prot_O00154 [extracellular] + pmet_HMR_0406 [cytosol] → CoA [cytosol] + dihomo-gamma-linolenate [cytosol] + H+ [cytosol]
   Genes: ACOT7

208. (No2)
   8.4175e-07 prot_P49753 [extracellular] + pmet_HMR_0406 [cytosol] → CoA [cytosol] + dihomo-gamma-linolenate [cytosol] + H+ [cytosol]
   Genes: ACOT2

209. (No3)
   8.4175e-07 prot_Q86TX2 [extracellular] + pmet_HMR_0406 [cytosol] → CoA [cytosol] + dihomo-gamma-linolenate [cytosol] + H+ [cytosol]
   Genes: ACOT1

210. (arm)
   arachidonyl-CoA + H2O → pmet_HMR_0410  (cytosol)
   Genes: ACOT7 or ACOT2 or ACOT1

211. (No1)
   8.4175e-07 prot_O00154 [extracellular] + pmet_HMR_0410 [cytosol] → arachidonate [cytosol] + CoA [cytosol] + H+ [cytosol]
   Genes: ACOT7

212. (No2)
   8.4175e-07 prot_P49753 [extracellular] + pmet_HMR_0410 [cytosol] → arachidonate [cytosol] + CoA [cytosol] + H+ [cytosol]
   Genes: ACOT2

213. (No3)
   8.4175e-07 prot_Q86TX2 [extracellular] + pmet_HMR_0410 [cytosol] → arachidonate [cytosol] + CoA [cytosol] + H+ [cytosol]
   Genes: ACOT1

214. (arm)
   (7Z,10Z,13Z,16Z)-docosatetraenoyl-CoA + H2O → pmet_HMR_0414  (cytosol)
   Genes: ACOT7 or ACOT2 or ACOT1

215. (No1)
   8.4175e-07 prot_O00154 [extracellular] + pmet_HMR_0414 [cytosol] → adrenic acid [cytosol] + CoA [cytosol] + H+ [cytosol]
   Genes: ACOT7

216. (No2)
   8.4175e-07 prot_P49753 [extracellular] + pmet_HMR_0414 [cytosol] → adrenic acid [cytosol] + CoA [cytosol] + H+ [cytosol]
   Genes: ACOT2

217. (No3)
   8.4175e-07 prot_Q86TX2 [extracellular] + pmet_HMR_0414 [cytosol] → adrenic acid [cytosol] + CoA [cytosol] + H+ [cytosol]
   Genes: ACOT1

218. (arm)
   (9Z,12Z,15Z,18Z)-tetracosatetraenoyl-CoA + H2O → pmet_HMR_0418  (cytosol)
   Genes: ACOT7 or ACOT2 or ACOT1

219. (No1)
   8.4175e-07 prot_O00154 [extracellular] + pmet_HMR_0418 [cytosol] → (9Z,12Z,15Z,18Z)-TTA [cytosol] + CoA [cytosol] + H+ [cytosol]
   Genes: ACOT7

220. (No2)
   8.4175e-07 prot_P49753 [extracellular] + pmet_HMR_0418 [cytosol] → (9Z,12Z,15Z,18Z)-TTA [cytosol] + CoA [cytosol] + H+ [cytosol]
   Genes: ACOT2

221. (No3)
   8.4175e-07 prot_Q86TX2 [extracellular] + pmet_HMR_0418 [cytosol] → (9Z,12Z,15Z,18Z)-TTA [cytosol] + CoA [cytosol] + H+ [cytosol]
   Genes: ACOT1

222. (arm)
   (6Z,9Z,12Z,15Z,18Z)-tetracosapentaenoyl-CoA + H2O → pmet_HMR_0422  (cytosol)
   Genes: ACOT7 or ACOT2 or ACOT1

223. (No1)
   8.4175e-07 prot_O00154 [extracellular] + pmet_HMR_0422 [cytosol] → (6Z,9Z,12Z,15Z,18Z)-TPA [cytosol] + CoA [cytosol] + H+ [cytosol]
   Genes: ACOT7

224. (No2)
   8.4175e-07 prot_P49753 [extracellular] + pmet_HMR_0422 [cytosol] → (6Z,9Z,12Z,15Z,18Z)-TPA [cytosol] + CoA [cytosol] + H+ [cytosol]
   Genes: ACOT2

225. (No3)
   8.4175e-07 prot_Q86TX2 [extracellular] + pmet_HMR_0422 [cytosol] → (6Z,9Z,12Z,15Z,18Z)-TPA [cytosol] + CoA [cytosol] + H+ [cytosol]
   Genes: ACOT1

226. (arm)
   (4Z,7Z,10Z,13Z,16Z)-docosapentaenoyl-CoA + H2O → pmet_HMR_0426  (cytosol)
   Genes: ACOT7 or ACOT2 or ACOT1

227. (No1)
   8.4175e-07 prot_O00154 [extracellular] + pmet_HMR_0426 [cytosol] → (4Z,7Z,10Z,13Z,16Z)-DPA [cytosol] + CoA [cytosol] + H+ [cytosol]
   Genes: ACOT7

228. (No2)
   8.4175e-07 prot_P49753 [extracellular] + pmet_HMR_0426 [cytosol] → (4Z,7Z,10Z,13Z,16Z)-DPA [cytosol] + CoA [cytosol] + H+ [cytosol]
   Genes: ACOT2

229. (No3)
   8.4175e-07 prot_Q86TX2 [extracellular] + pmet_HMR_0426 [cytosol] → (4Z,7Z,10Z,13Z,16Z)-DPA [cytosol] + CoA [cytosol] + H+ [cytosol]
   Genes: ACOT1

230. (arm)
   (11Z,14Z)-eicosadienoyl-CoA + H2O → pmet_HMR_0430  (cytosol)
   Genes: ACOT7 or ACOT2 or ACOT1

231. (No1)
   8.4175e-07 prot_O00154 [extracellular] + pmet_HMR_0430 [cytosol] → (11Z,14Z)-eicosadienoic acid [cytosol] + CoA [cytosol] + H+ [cytosol]
   Genes: ACOT7

232. (No2)
   8.4175e-07 prot_P49753 [extracellular] + pmet_HMR_0430 [cytosol] → (11Z,14Z)-eicosadienoic acid [cytosol] + CoA [cytosol] + H+ [cytosol]
   Genes: ACOT2

233. (No3)
   8.4175e-07 prot_Q86TX2 [extracellular] + pmet_HMR_0430 [cytosol] → (11Z,14Z)-eicosadienoic acid [cytosol] + CoA [cytosol] + H+ [cytosol]
   Genes: ACOT1

234. (arm)
   (13Z,16Z)-docosadienoyl-CoA + H2O → pmet_HMR_0434  (cytosol)
   Genes: ACOT7 or ACOT2 or ACOT1

235. (No1)
   8.4175e-07 prot_O00154 [extracellular] + pmet_HMR_0434 [cytosol] → (13Z,16Z)-docosadienoic acid [cytosol] + CoA [cytosol] + H+ [cytosol]
   Genes: ACOT7

236. (No2)
   8.4175e-07 prot_P49753 [extracellular] + pmet_HMR_0434 [cytosol] → (13Z,16Z)-docosadienoic acid [cytosol] + CoA [cytosol] + H+ [cytosol]
   Genes: ACOT2

237. (No3)
   8.4175e-07 prot_Q86TX2 [extracellular] + pmet_HMR_0434 [cytosol] → (13Z,16Z)-docosadienoic acid [cytosol] + CoA [cytosol] + H+ [cytosol]
   Genes: ACOT1

238. (arm)
   10,13,16-docosatrienoyl-CoA + H2O → pmet_HMR_0438  (cytosol)
   Genes: ACOT7 or ACOT2 or ACOT1

239. (No1)
   8.4175e-07 prot_O00154 [extracellular] + pmet_HMR_0438 [cytosol] → 10,13,16-docosatriynoic acid [cytosol] + CoA [cytosol] + H+ [cytosol]
   Genes: ACOT7

240. (No2)
   8.4175e-07 prot_P49753 [extracellular] + pmet_HMR_0438 [cytosol] → 10,13,16-docosatriynoic acid [cytosol] + CoA [cytosol] + H+ [cytosol]
   Genes: ACOT2

241. (No3)
   8.4175e-07 prot_Q86TX2 [extracellular] + pmet_HMR_0438 [cytosol] → 10,13,16-docosatriynoic acid [cytosol] + CoA [cytosol] + H+ [cytosol]
   Genes: ACOT1

242. (No1)
   acetyl-CoA [peroxisome] + H2O [peroxisome] + 0.005144 prot_O14734 [extracellular] → acetate [peroxisome] + CoA [peroxisome] + H+ [peroxisome]
   Genes: ACOT8

Genes: ACOT7, ACOT2, ACOT9, ACOT1, ACOT8